Cardiolipin Biosynthesis CL(15:0/i-19:0/20:0/25:0) (SMP0205445)

Organism: Homo sapiens
Category: Metabolic

Description:
Cardiolipin (CL) is an important component of the inner mitochondrial membrane where it constitutes about 20% of the total lipid composition. It is essential for the optimal function of numerous enzymes that are involved in mitochondrial energy metabolism (Wikipedia). Cardiolipin biosynthesis occurs mainly in the mitochondria, but there also exists an alternative synthesis route for CDP-diacylglycerol that takes place in the endoplasmic reticulum. This second route may supplement this pathway. All membrane-localized enzymes are coloured dark green in the image. First, dihydroxyacetone phosphate (or glycerone phosphate) from glycolysis is used by the cytosolic enzyme glycerol-3-phosphate dehydrogenase [NAD(+)] to synthesize sn-glycerol 3-phosphate. Second, the mitochondrial outer membrane enzyme glycerol-3-phosphate acyltransferase esterifies an acyl-group to the sn-1 position of sn-glycerol 3-phosphate to form 1-acyl-sn-glycerol 3-phosphate (lysophosphatidic acid or LPA). Third, the enzyme 1-acyl-sn-glycerol-3-phosphate acyltransferase converts LPA into phosphatidic acid (PA or 1,2-diacyl-sn-glycerol 3-phosphate) by esterifying an acyl-group to the sn-2 position of the glycerol backbone. PA is then transferred to the inner mitochondrial membrane to continue cardiolipin synthesis. Fourth, magnesium-dependent phosphatidate cytidylyltransferase catalyzes the conversion of PA into CDP-diacylglycerol. Fifth, CDP-diacylglycerol--glycerol-3-phosphate 3-phosphatidyltransferase synthesizes phosphatidylglycerophosphate (PGP). Sixth, phosphatidylglycerophosphatase and protein-tyrosine phosphatase dephosphorylates PGP to form phosphatidylglycerol (PG). Last, cardiolipin synthase catalyzes the synthesis of cardiolipin by transferring a phosphatidyl group from a second CDP-diacylglycerol to PG. It requires a divalent metal cation cofactor.

References:
PMID 16678169, PMID 21173190, PMID 22409430, PMID 18238778, PMID 24549054, PMID 7772607, PMID 14702039, PMID 17974005